Carbohydrates and related molecules in an organism or community that the file does not name
Subsystem of SRR9205539.asm1 (Gibbons-Lab/2021_microbiome_course_data), a genome-scale metabolic model of an organism or community that the file does not name. It holds 5 reactions and 4 genes.
The model file names no subsystems; reactions are grouped by the subsystem or pathway that their identifiers have in BiGG, VMH, KEGG or MetaCyc, so a group may be only a fragment of its pathway.

1. FORAMD, EC 3.5.1.49
   Formamide + H2O => Formate + Ammonium  (cytosol)

2. Inositol catabolic reactions  lumped (INSCR)
   2-Inosose + ATP => ADP + Dihydroxyacetone phosphate + 2 H+ + Malonate semialdehyde  (cytosol)
   Genes: k141_39_213

3. Alpha N arabinofuranosidase (LAAF)
   Alpha L Arabinan + 3 H2O => 3 L-Arabinose  (extracellular space)
   Genes: k141_32_21

4. B phosphoglucomutase (PGMT_B), EC 5.4.2.6
   Beta D glucose 6 phosphate <=> Beta D Glucose 1 phosphate  (cytosol)
   Genes: k141_57_65

5. Succinate dehydrogenase (SUCD5_BS)
   FADH2 [cytosol] + 2 H+ [extracellular space] + Menaquinone 7 [cytosol] => FAD [cytosol] + 2 H+ [cytosol] + Menaquinol 7 [cytosol]
   Genes: k141_22_118

Genes: k141_39_213, k141_32_21, k141_57_65, k141_22_118